One subsystem of Path2Models BMID000000142629, a genome-scale metabolic model of Lactococcus lactis subsp. lactis IO-1: 6 reactions and 6 genes.
The model assigns no subsystems; reactions are grouped by the KEGG pathway of their KEGG reaction, so a group may be only a fragment of its pathway. Arrows are two-way because the pipeline did not curate directions.

reaction | equation | compartment | EC | gene rule | PMID
ATP:D-glucose 6-phosphotransferase | H(+) + beta-D-glucose 6-phosphate(2-) + ADP <=> ATP + D-glucopyranose | intracellular | 2.7.1.1, 2.7.1.2 | lilo_2014 | -
1D-myo-Inositol 3-phosphate phosphohydrolase | H2O + 1D-myo-inositol 3-phosphate(2-) <=> myo-inositol + phosphate | intracellular | 3.1.3.25 | lilo_0437 | -
dTDP-6-deoxy-L-talose:NADP+ 4-oxidoreductase | H(+) + dTDP-4-dehydro-6-deoxy-L-mannose(2-) + NADPH <=> NADP(+) + dTDP-6-deoxy-beta-L-mannose | intracellular | 1.1.1.133, 1.1.1.134 | lilo_0163 | -
dTDP-4-dehydro-6-deoxy-D-glucose 3,5-epimerase | dTDP-4-dehydro-6-deoxy-L-mannose(2-) <=> dTDP-4-dehydro-6-deoxy-alpha-D-glucose | intracellular | 5.1.3.13 | lilo_0159 | -
dTDPglucose 4,6-hydro-lyase | H2O + dTDP-4-dehydro-6-deoxy-alpha-D-glucose <=> dTDP-alpha-D-glucose | intracellular | 4.2.1.46 | lilo_0161 | -
dTTP:alpha-D-glucose-1-phosphate thymidylyltransferase | H(+) + diphosphate(3-) + dTDP-alpha-D-glucose <=> H(+) + dTTP(3-) + alpha-D-glucose 1-phosphate(2-) | intracellular | 2.7.7.24, 2.7.7.33 | lilo_0157 | -

Subsystem: Streptomycin biosynthesis